A KEGG organism pathway
Organism: Lacticaseibacillus rhamnosus LOCK900 (Prokaryotes > Bacteria > Bacilli > Lacticaseibacillus)
The steps and any description are KEGG's general ones. This genome's genes are matched to them by orthology.

Reactions
* L-Tyrosine <=> 3-(4-Hydroxyphenyl)pyruvate. L-Tyrosine + 2-Oxoglutarate <=> 3-(4-Hydroxyphenyl)pyruvate + L-Glutamate (R00734, EC 2.6.1.9). Catalysed by histidinol-phosphate aminotransferase: LOCK900_1409, LOCK900_1419.
* 4-Hydroxyphenylacetaldehyde => 4-Hydroxyphenylethanol. 4-Hydroxyphenylethanol + NAD+ <=> 4-Hydroxyphenylacetaldehyde + NADH + H+ (R04304, EC 1.1.1.90). Catalysed by aryl-alcohol dehydrogenase: LOCK900_2674.
* Succinate semialdehyde => Succinate. Succinate semialdehyde + NAD+ + H2O <=> Succinate + NADH + H+ (R00713, EC 1.2.1.16). Catalysed by succinate-semialdehyde dehydrogenase / glutarate-semialdehyde dehydrogenase: LOCK900_2249.
* Succinate semialdehyde => Succinate. Succinate semialdehyde + NADP+ + H2O <=> Succinate + NADPH + H+ (R00714, EC 1.2.1.16, 1.2.1.79). Catalysed by succinate-semialdehyde dehydrogenase / glutarate-semialdehyde dehydrogenase: LOCK900_2249.
* 3,4-Dihydroxyphenylethyleneglycol <=> 3,4-Dihydroxymandelaldehyde. 3,4-Dihydroxyphenylethyleneglycol + NAD+ <=> 3,4-Dihydroxymandelaldehyde + NADH + H+ (R04880, EC 1.1.1.1). Catalysed by acetaldehyde dehydrogenase / alcohol dehydrogenase: LOCK900_0701.

This pathway is Tyrosine metabolism - Lacticaseibacillus rhamnosus LOCK900.
KEGG pathway lro00350
Class: Metabolism > Amino acid metabolism
